pyrimidine conversions in Francisella tularensis subsp. tularensis SCHU S4
Subsystem of Francisella tularensis subsp. tularensis Schu 4 SEED model (ModelSEED/ProjectNotebooks), a genome-scale metabolic model of Francisella tularensis subsp. tularensis SCHU S4. It holds 28 reactions and 13 genes.

reaction | equation | compartment | EC | gene rule | PMID
ATP:CMP phosphotransferase | ATP + CMP <-> ADP + CDP | cytosol | 2.7.4.14 | peg.66 | -
ATP:nucleoside-diphosphate phosphatransferase | ATP + CDP <-> ADP + CTP | cytosol | 2.7.4.6 | peg.922 | -
UTP:ammonia ligase(ADP-forming) | ATP + NH3 + UTP <-> ADP + Phosphate + CTP + 2 H+ | cytosol | 6.3.4.2 | peg.923 | -
CTP aminohydrolase | H2O + CTP + H+ -> NH3 + UTP | cytosol | 3.5.4.13 | peg.1049 | -
UTP:cytidine 5'-phosphotransferase | UTP + Cytidine <-> UDP + CMP | cytosol | 2.7.1.48 | peg.160 | -
UTP:ammonia ligase(ADP-forming) | H2O + ATP + L-Glutamine + UTP -> ADP + Phosphate + L-Glutamate + CTP + 2 H+ | cytosol | 6.3.4.2 | peg.923 | -
ATP:nucleoside-diphosphate phosphatransferase | ATP + UDP <-> ADP + UTP | cytosol | 2.7.4.6 | peg.922 | -
GTP:cytidine 5'-phosphotransferase | GTP + Cytidine <-> GDP + CMP | cytosol | 2.7.1.48 | peg.160 | -
ATP:thymidine 5'-phosphotransferase | ATP + Thymidine <-> ADP + dTMP | cytosol | 2.7.1.21 | peg.186 | -
ATP:dTMP phosphotransferase | ATP + dTMP <-> ADP + dTDP | cytosol | 2.7.4.9 | peg.513 | -
ATP:nucleoside-diphosphate phosphatransferase | ATP + dTDP <-> ADP + TTP | cytosol | 2.7.4.6 | peg.922 | -
Deoxycytidine aminohydrolase | H2O + H+ + Deoxycytidine -> NH3 + Deoxyuridine | cytosol | 3.5.4.5 | peg.994 | -
ATP:deoxyuridine 5'-phosphotransferase | ATP + Deoxyuridine <-> ADP + dUMP | cytosol | 2.7.1.21 | peg.186 | -
5,10-Methylenetetrahydrofolate:dUMP C-methyltransferase | 5-10-Methylenetetrahydrofolate + dUMP -> dTMP + Dihydrofolate | cytosol | 2.1.1.45 | peg.1398 | -
deoxyuridine:orthophosphate 2-deoxy-D-ribosyltransferase | Phosphate + H+ + Deoxyuridine <-> Uracil + deoxyribose-1-phosphate | cytosol | 2.4.2.1 | peg.539 | -
Uridine:orthophosphate ribosyltransferase | Phosphate + H+ + Uridine <-> Uracil + Ribose 1-phosphate | cytosol | 2.4.2.3 | peg.993 | -
UMP:pyrophosphate phosphoribosyltransferase | Uracil + PRPP -> PPi + UMP | cytosol | 2.4.2.9 | peg.786 | -
ATP:uridine 5'-phosphotransferase | ATP + Uridine <-> ADP + UMP | cytosol | 2.7.1.48 | peg.160 | -
ITP:uridine 5'-phosphotransferase | ITP + Uridine <-> IDP + UMP | cytosol | 2.7.1.48 | peg.160 | -
ATP:nucleoside-diphosphate phosphatransferase | ATP + IDP <-> ADP + ITP | cytosol | 2.7.4.6 | peg.922 | -
GTP:uridine 5'-phosphotransferase | GTP + Uridine <-> GDP + UMP | cytosol | 2.7.1.48 | peg.160 | -
TRDR | NADPH + H+ + trdox <-> NADP + trdrd | cytosol | 1.8.1.9 | peg.8 | -
Cytidine aminohydrolase | H2O + H+ + Cytidine -> NH3 + Uridine | cytosol | 3.5.4.5 | peg.994 | -
ATP:CMP phosphotransferase | ATP + dCMP <-> ADP + dCDP | cytosol | 2.7.4.14 | peg.66 | -
ATP:nucleoside-diphosphate phosphatransferase | ATP + dCDP <-> ADP + dCTP | cytosol | 2.7.4.6 | peg.922 | -
dCTP aminohydrolase | H2O + H+ + dCTP -> NH3 + dUTP | cytosol | 3.5.4.13 | peg.1049 | -
ATP:nucleoside-diphosphate phosphatransferase | ATP + dUDP <-> ADP + dUTP | cytosol | 2.7.4.6 | peg.922 | -
ATP:cytidine 5'-phosphotransferase | ATP + Cytidine <-> ADP + CMP | cytosol | 2.7.1.48 | peg.160 | -

Genes: peg.513, peg.66, peg.922, peg.160, peg.993, peg.1398, peg.186, peg.994, peg.8, peg.1049, peg.923, peg.786, peg.539